Pathway: Arginine and proline metabolism - Mycobacterium sp. JLS
KEGG pathway mjl00330
Organism: Mycobacterium sp. JLS (Prokaryotes > Bacteria > Actinomycetota > Mycobacterium)
Projected from a reference pathway through KEGG orthologs, so not all of it need apply to this organism.
Class: Metabolism > Amino acid metabolism

Proline metabolism (module M00972, complete in this genome):
Step 1: L-Ornithine <=> L-Glutamate 5-semialdehyde. L-Ornithine + 2-Oxoglutarate <=> L-Glutamate 5-semialdehyde + L-Glutamate (R00667, EC 2.6.1.13). Catalysed by ornithine--oxo-acid transaminase: Mjls_1020.
Step 2: L-Glutamate 5-semialdehyde <=> (S)-1-Pyrroline-5-carboxylate. L-Glutamate 5-semialdehyde <=> (S)-1-Pyrroline-5-carboxylate + H2O (R03314). Non-enzymatic.
Step 3: (S)-1-Pyrroline-5-carboxylate <=> L-Proline. L-Proline + NAD+ <=> (S)-1-Pyrroline-5-carboxylate + NADH + H+ (R01248, EC 1.5.1.2). Catalysed by pyrroline-5-carboxylate reductase: Mjls_0661. Alternatively: L-Proline + NADP+ <=> (S)-1-Pyrroline-5-carboxylate + NADPH + H+ (R01251, EC 1.5.1.2). Catalysed by pyrroline-5-carboxylate reductase: Mjls_0661.
Step 4: L-Proline => (S)-1-Pyrroline-5-carboxylate. L-Proline + Quinone <=> (S)-1-Pyrroline-5-carboxylate + Hydroquinone (R01253, EC 1.5.5.2). Catalysed by proline dehydrogenase: Mjls_4255.

Proline biosynthesis, glutamate => proline (module M00015, complete in this genome):
Step 1: L-Glutamate => L-Glutamyl 5-phosphate. ATP + L-Glutamate <=> ADP + L-Glutamyl 5-phosphate (R00239, EC 2.7.2.11). Catalysed by glutamate 5-kinase: Mjls_3552.
Step 2: L-Glutamyl 5-phosphate => L-Glutamate 5-semialdehyde. L-Glutamate 5-semialdehyde + Orthophosphate + NADP+ <=> L-Glutamyl 5-phosphate + NADPH + H+ (R03313, EC 1.2.1.41). Catalysed by glutamate-5-semialdehyde dehydrogenase: Mjls_3543.
Step 3: L-Glutamate 5-semialdehyde <=> (S)-1-Pyrroline-5-carboxylate. L-Glutamate 5-semialdehyde <=> (S)-1-Pyrroline-5-carboxylate + H2O (R03314). Non-enzymatic.
Step 4: (S)-1-Pyrroline-5-carboxylate <=> L-Proline. Reaction R01251 (Mjls_0661), as in step 3 of module M00972.

Polyamine biosynthesis, arginine => agmatine => putrescine => spermidine (module M00133, partly present):
Step 1: L-Arginine => Agmatine. Reaction R00566. No gene is listed for this step.
Step 2: Agmatine => Putrescine. Agmatine + H2O <=> Putrescine + Urea (R01157, EC 3.5.3.11). Catalysed by agmatinase: Mjls_1806.
Step 3: New starting compound: S-Adenosyl-L-methionine => S-Adenosylmethioninamine. Reaction R00178. No gene is listed for this step.
Step 4: S-Adenosylmethioninamine + Putrescine => Spermidine. S-Adenosylmethioninamine + Putrescine <=> 5'-Methylthioadenosine + Spermidine (R01920, EC 2.5.1.16). Catalysed by spermidine synthase: Mjls_1862.

GABA biosynthesis, eukaryotes, putrescine => GABA (module M00135, partly present):
Step 1: Putrescine => N-Acetylputrescine. Reaction R01156. No gene is listed for this step.
Step 2: N-Acetylputrescine => N4-Acetylaminobutanal. N-Acetylputrescine + H2O + Oxygen <=> N4-Acetylaminobutanal + Ammonia + Hydrogen peroxide (R04025, EC 1.4.3.4). Catalysed by monoamine oxidase: Mjls_1526.
Step 3: N4-Acetylaminobutanal => 4-Acetamidobutanoate. N4-Acetylaminobutanal + NAD+ + H2O <=> 4-Acetamidobutanoate + NADH + H+ (R05050, EC 1.2.1.3). Catalysed by aldehyde dehydrogenase (NAD+): Mjls_0080, Mjls_4776, Mjls_4961, Mjls_0207, Mjls_2580, Mjls_1989, Mjls_1763, Mjls_0298, Mjls_3689, Mjls_4040, Mjls_4144.
Step 4: 4-Acetamidobutanoate => 4-Aminobutanoate. Reaction R01987. No gene is listed for this step.

Further reactions:
  L-Glutamate 5-semialdehyde => L-Glutamate. L-Glutamate 5-semialdehyde + NADP+ + H2O <=> L-Glutamate + NADPH + H+ (R13148, EC 1.2.1.88). Catalysed by 1-pyrroline-5-carboxylate dehydrogenase: Mjls_4256.
  L-Arginine => L-Ornithine. L-Arginine + 2 H2O <=> L-Ornithine + CO2 + 2 Ammonia (R13308, EC 3.5.3.27). Catalysed by arginine dihydrolase: Mjls_1021.
  4-Guanidinobutanamide => 4-Guanidinobutanoate. 4-Guanidinobutanamide + H2O <=> 4-Guanidinobutanoate + Ammonia (R03180, EC 3.5.1.4). Catalysed by amidase: Mjls_3462, Mjls_2735, Mjls_1976, Mjls_5531, Mjls_5672.
  4-Guanidinobutanoate <=> 4-Aminobutanoate. 4-Guanidinobutanoate + H2O <=> 4-Aminobutanoate + Urea (R01990, EC 3.5.3.7). Catalysed by guanidinobutyrase: Mjls_2764.
  4-Aminobutyraldehyde => 4-Aminobutanoate. 4-Aminobutyraldehyde + NADP+ + H2O <=> 4-Aminobutanoate + NADPH + H+ (R01986, EC 1.2.1.3). Catalysed by aldehyde dehydrogenase (NAD+): Mjls_0080, Mjls_4776, Mjls_4961, Mjls_0207, Mjls_2580, Mjls_1989, Mjls_1763, Mjls_0298, Mjls_3689, Mjls_4040, Mjls_4144.
  4-Aminobutyraldehyde => 4-Aminobutanoate. 4-Aminobutyraldehyde + NAD+ + H2O <=> 4-Aminobutanoate + NADH + H+ (R02549, EC 1.2.1.3). Catalysed by aldehyde dehydrogenase (NAD+): Mjls_0080, Mjls_4776, Mjls_4961, Mjls_0207, Mjls_2580, Mjls_1989, Mjls_1763, Mjls_0298, Mjls_3689, Mjls_4040, Mjls_4144.
  Creatinine <=> Creatine. Creatinine + H2O <=> Creatine (R01884, EC 3.5.2.10). Catalysed by creatinine amidohydrolase: Mjls_0872.
  Creatinine => N-Methylhydantoin. Creatinine + H2O <=> N-Methylhydantoin + Ammonia (R02922, EC 3.5.4.21). Catalysed by cytosine/creatinine deaminase: Mjls_3606.
  N-Methylhydantoin <=> N-Carbamoylsarcosine. ATP + N-Methylhydantoin + 2 H2O <=> ADP + Orthophosphate + N-Carbamoylsarcosine (R03187, EC 3.5.2.14). Catalysed by N-methylhydantoinase A: Mjls_5622; N-methylhydantoinase B: Mjls_5621.
  L-Glutamate 5-semialdehyde => L-Glutamate. L-Glutamate 5-semialdehyde + NAD+ + H2O <=> L-Glutamate + NADH + H+ (R00245, EC 1.2.1.88). Catalysed by 1-pyrroline-5-carboxylate dehydrogenase: Mjls_4256.
  (S)-1-Pyrroline-5-carboxylate => L-Glutamate. (S)-1-Pyrroline-5-carboxylate + NAD+ + 2 H2O <=> L-Glutamate + NADH + H+ (R00707, EC 1.2.1.88). Catalysed by 1-pyrroline-5-carboxylate dehydrogenase: Mjls_4256.
  L-1-Pyrroline-3-hydroxy-5-carboxylate => Hydroxyproline. Hydroxyproline + NAD+ <=> L-1-Pyrroline-3-hydroxy-5-carboxylate + NADH + H+ (R03291, EC 1.5.1.2). Catalysed by pyrroline-5-carboxylate reductase: Mjls_0661.
  L-1-Pyrroline-3-hydroxy-5-carboxylate => Hydroxyproline. Hydroxyproline + NADP+ <=> L-1-Pyrroline-3-hydroxy-5-carboxylate + NADPH + H+ (R03293, EC 1.5.1.2). Catalysed by pyrroline-5-carboxylate reductase: Mjls_0661.
  L-4-Hydroxyglutamate semialdehyde => L-erythro-4-Hydroxyglutamate. L-erythro-4-Hydroxyglutamate + NADH + H+ <=> L-4-Hydroxyglutamate semialdehyde + NAD+ + H2O (R05051, EC 1.2.1.88). Catalysed by 1-pyrroline-5-carboxylate dehydrogenase: Mjls_4256.
  L-1-Pyrroline-3-hydroxy-5-carboxylate => L-erythro-4-Hydroxyglutamate. L-1-Pyrroline-3-hydroxy-5-carboxylate + NAD+ + 2 H2O <=> L-erythro-4-Hydroxyglutamate + NADH + H+ (R04444, EC 1.2.1.88). Catalysed by 1-pyrroline-5-carboxylate dehydrogenase: Mjls_4256.
  L-1-Pyrroline-3-hydroxy-5-carboxylate => L-erythro-4-Hydroxyglutamate. L-1-Pyrroline-3-hydroxy-5-carboxylate + NADP+ + 2 H2O <=> L-erythro-4-Hydroxyglutamate + NADPH + H+ (R04445, EC 1.2.1.88). Catalysed by 1-pyrroline-5-carboxylate dehydrogenase: Mjls_4256.

Other genes on the map:
  Mjls_2295: agmatinase [K25365; EC 3.5.3.7, 3.5.3.10]
  Mjls_3040: agmatinase [K25365; EC 3.5.3.7, 3.5.3.10]
  Mjls_3294: putative agmatinase [K25365; EC 3.5.3.7, 3.5.3.10]
  Mjls_5662: putative agmatinase [K25365; EC 3.5.3.7, 3.5.3.10]

Compounds on the reference map, across all species:
Peptide; S-Adenosyl-L-methionine; Pyruvate; L-Glutamate; Glyoxylate; L-Arginine; L-Ornithine; Urea; Putrescine; L-Proline; Agmatine; Sarcosine; p-Coumaroyl-CoA; Creatine; Spermidine; 4-Aminobutanoate; Feruloyl-CoA; 5-Aminopentanoate; N-Carbamoylputrescine; L-Aspartate 4-semialdehyde; Nitric oxide; 4-Aminobutyraldehyde; Guanidinoacetate; Spermine; D-Proline; Creatinine; Homocarnosine; 1,3-Diaminopropane; 4-Guanidinobutanoate; N-Carbamoylsarcosine; 5-Amino-2-oxopentanoic acid; S-Adenosylmethioninamine; Hydroxyproline; L-Glutamate 5-semialdehyde; N-Acetyl-L-glutamate 5-semialdehyde; Nopaline; Phosphocreatine; N-Methylhydantoin; 4-Guanidinobutanal; N-Acetylputrescine; 4-Acetamidobutanoate; 4-Guanidinobutanamide; Phosphoguanidinoacetate; L-Glutamyl 5-phosphate; N2-Succinyl-L-arginine; Norspermidine; N2-Succinyl-L-ornithine; 1-Pyrroline-2-carboxylate; 5-Guanidino-2-oxopentanoate; (S)-1-Pyrroline-5-carboxylate; Octopine; L-1-Pyrroline-3-hydroxy-5-carboxylate; trans-3-Hydroxy-L-proline; N-Succinyl-L-glutamate; N-Succinyl-L-glutamate 5-semialdehyde; N(omega)-Hydroxyarginine; N4-Acetylaminobutanal; L-4-Hydroxyglutamate semialdehyde; L-Arginine phosphate; (4R)-4-Hydroxy-2-oxoglutarate; L-erythro-4-Hydroxyglutamate; Feruloylputrescine; gamma-L-Glutamylputrescine; gamma-Glutamyl-gamma-aminobutyraldehyde; 4-(L-gamma-Glutamylamino)butanoate; Carboxyspermidine; Carboxynorspermidine; p-Coumaroylputrescine; cis-3-Hydroxy-L-proline

Modules complete in this genome:
  Proline biosynthesis, glutamate => proline (M00015)
  Proline degradation, proline => glutamate (M00970)
  Proline metabolism (M00972)

Related pathways:
  Citrate cycle (TCA cycle); Arginine biosynthesis; Alanine, aspartate and glutamate metabolism; Glycine, serine and threonine metabolism; Cysteine and methionine metabolism; Lysine degradation; beta-Alanine metabolism; D-Amino acid metabolism; Glutathione metabolism; Glyoxylate and dicarboxylate metabolism; Butanoate metabolism; Pantothenate and CoA biosynthesis
